Metabolic pathways - Promicromonospora sp. MS192 (part 1 of 3)
KEGG pathway proz01100
Organism: Promicromonospora sp. MS192 (Prokaryotes > Bacteria > Actinomycetota > Promicromonospora)
Projected from a reference pathway through KEGG orthologs, so not all of it need apply to this organism.
Only part of this genome's gene assignments is listed here.
Class: Pathway map

## Valine/isoleucine biosynthesis, pyruvate => valine / 2-oxobutanoate => isoleucine (module M00019, complete in this genome)
Step 1: Pyruvate <=> (S)-2-Acetolactate. (S)-2-Acetolactate + CO2 <=> 2 Pyruvate (R00226, EC 2.2.1.6). Catalysed by acetolactate synthase I/II/III large subunit: ACO229_00100; acetolactate synthase I/III small subunit: ilvN (ACO229_00105).
Step 2: (S)-2-Acetolactate <=> 3-Hydroxy-3-methyl-2-oxobutanoic acid (R05071, EC 1.1.1.86). Catalysed by ketol-acid reductoisomerase: ilvC (ACO229_00110).
Step 3: 3-Hydroxy-3-methyl-2-oxobutanoic acid => (R)-2,3-Dihydroxy-3-methylbutanoate. (R)-2,3-Dihydroxy-3-methylbutanoate + NADP+ <=> 3-Hydroxy-3-methyl-2-oxobutanoic acid + NADPH + H+ (R04440, EC 1.1.1.86). Catalysed by ketol-acid reductoisomerase: ilvC.
* Alternative to steps 2-3: (S)-2-Acetolactate => (R)-2,3-Dihydroxy-3-methylbutanoate. (R)-2,3-Dihydroxy-3-methylbutanoate + NADP+ <=> (S)-2-Acetolactate + NADPH + H+ (R04439, EC 1.1.1.86). Catalysed by ketol-acid reductoisomerase: ilvC.
Step 4: (R)-2,3-Dihydroxy-3-methylbutanoate <=> 3-Methyl-2-oxobutanoic acid. (R)-2,3-Dihydroxy-3-methylbutanoate <=> 3-Methyl-2-oxobutanoic acid + H2O (R04441, EC 4.2.1.9). Catalysed by dihydroxy-acid dehydratase: ilvD (ACO229_00045), ilvD (ACO229_03875).
Step 5: 3-Methyl-2-oxobutanoic acid <=> L-Valine. L-Valine + 2-Oxoglutarate <=> 3-Methyl-2-oxobutanoic acid + L-Glutamate (R01214, EC 2.6.1.42). Catalysed by branched-chain amino acid aminotransferase: ACO229_00150.
Step 6: New starting compound: 2-Oxobutanoate <=> (S)-2-Aceto-2-hydroxybutanoate. Pyruvate + 2-Oxobutanoate <=> (S)-2-Aceto-2-hydroxybutanoate + CO2 (R08648, EC 2.2.1.6). Catalysed by acetolactate synthase I/II/III large subunit: ACO229_00100; acetolactate synthase I/III small subunit: ilvN.
Step 7: (S)-2-Aceto-2-hydroxybutanoate <=> (R)-3-Hydroxy-3-methyl-2-oxopentanoate (R05069, EC 1.1.1.86). Catalysed by ketol-acid reductoisomerase: ilvC.
Step 8: (R)-3-Hydroxy-3-methyl-2-oxopentanoate => (R)-2,3-Dihydroxy-3-methylpentanoate. (R)-2,3-Dihydroxy-3-methylpentanoate + NADP+ <=> (R)-3-Hydroxy-3-methyl-2-oxopentanoate + NADPH + H+ (R05068, EC 1.1.1.86). Catalysed by ketol-acid reductoisomerase: ilvC.
Step 9: (R)-2,3-Dihydroxy-3-methylpentanoate <=> (S)-3-Methyl-2-oxopentanoic acid. (R)-2,3-Dihydroxy-3-methylpentanoate <=> (S)-3-Methyl-2-oxopentanoic acid + H2O (R05070, EC 4.2.1.9). Catalysed by dihydroxy-acid dehydratase: ilvD.
Step 10: (S)-3-Methyl-2-oxopentanoic acid <=> L-Isoleucine. L-Isoleucine + 2-Oxoglutarate <=> (S)-3-Methyl-2-oxopentanoic acid + L-Glutamate (R02199, EC 2.6.1.42). Catalysed by branched-chain amino acid aminotransferase: ACO229_00150.

## De novo purine biosynthesis, PRPP + glutamine => IMP (module M00048, complete in this genome)
Step 1: 5-Phospho-alpha-D-ribose 1-diphosphate + L-Glutamine <=> 5-Phosphoribosylamine. 5-Phosphoribosylamine + Diphosphate + L-Glutamate <=> L-Glutamine + 5-Phospho-alpha-D-ribose 1-diphosphate + H2O (R01072, EC 2.4.2.14). Catalysed by amidophosphoribosyltransferase: purF (ACO229_20370).
Step 2: 5-Phosphoribosylamine <=> 5'-Phosphoribosylglycinamide. Reaction R04144.
Step 3: 5'-Phosphoribosylglycinamide <=> 5'-Phosphoribosyl-N-formylglycinamide. 10-Formyltetrahydrofolate + 5'-Phosphoribosylglycinamide <=> Tetrahydrofolate + 5'-Phosphoribosyl-N-formylglycinamide (R04325, EC 2.1.2.2). Catalysed by phosphoribosylglycinamide formyltransferase 1: purN (ACO229_17880).
Step 4: 5'-Phosphoribosyl-N-formylglycinamide <=> 2-(Formamido)-N1-(5'-phosphoribosyl)acetamidine. ATP + 5'-Phosphoribosyl-N-formylglycinamide + L-Glutamine + H2O <=> ADP + Orthophosphate + 2-(Formamido)-N1-(5'-phosphoribosyl)acetamidine + L-Glutamate (R04463, EC 6.3.5.3). Catalysed by phosphoribosylformylglycinamidine synthase subunit PurS: purS (ACO229_20535); phosphoribosylformylglycinamidine synthase subunit PurQ / glutaminase: purQ (ACO229_20530); phosphoribosylformylglycinamidine synthase subunit PurL: purL (ACO229_20405).
Step 5: 2-(Formamido)-N1-(5'-phosphoribosyl)acetamidine <=> Aminoimidazole ribotide. ATP + 2-(Formamido)-N1-(5'-phosphoribosyl)acetamidine <=> ADP + Orthophosphate + Aminoimidazole ribotide (R04208, EC 6.3.3.1). Catalysed by phosphoribosylformylglycinamidine cyclo-ligase: purM (ACO229_20365).
Step 6: Aminoimidazole ribotide <=> 5-Carboxyamino-1-(5-phospho-D-ribosyl)imidazole. Reaction R07404.
Step 7: 5-Carboxyamino-1-(5-phospho-D-ribosyl)imidazole <=> 1-(5-Phospho-D-ribosyl)-5-amino-4-imidazolecarboxylate. Reaction R07405.
Step 8: 1-(5-Phospho-D-ribosyl)-5-amino-4-imidazolecarboxylate <=> 1-(5'-Phosphoribosyl)-5-amino-4-(N-succinocarboxamide)-imidazole. ATP + 1-(5-Phospho-D-ribosyl)-5-amino-4-imidazolecarboxylate + L-Aspartate <=> ADP + Orthophosphate + 1-(5'-Phosphoribosyl)-5-amino-4-(N-succinocarboxamide)-imidazole (R04591, EC 6.3.2.6). Catalysed by phosphoribosylaminoimidazole-succinocarboxamide synthase: ACO229_03510.
Step 9: 1-(5'-Phosphoribosyl)-5-amino-4-(N-succinocarboxamide)-imidazole <=> 1-(5'-Phosphoribosyl)-5-amino-4-imidazolecarboxamide. 1-(5'-Phosphoribosyl)-5-amino-4-(N-succinocarboxamide)-imidazole <=> Fumarate + 1-(5'-Phosphoribosyl)-5-amino-4-imidazolecarboxamide (R04559, EC 4.3.2.2). Catalysed by adenylosuccinate lyase: purB (ACO229_22615).
Step 10: 1-(5'-Phosphoribosyl)-5-amino-4-imidazolecarboxamide <=> 1-(5'-Phosphoribosyl)-5-formamido-4-imidazolecarboxamide. 10-Formyltetrahydrofolate + 1-(5'-Phosphoribosyl)-5-amino-4-imidazolecarboxamide <=> Tetrahydrofolate + 1-(5'-Phosphoribosyl)-5-formamido-4-imidazolecarboxamide (R04560, EC 2.1.2.3). Catalysed by phosphoribosylaminoimidazolecarboxamide formyltransferase / IMP cyclohydrolase: purH (ACO229_17860).
Step 11: 1-(5'-Phosphoribosyl)-5-formamido-4-imidazolecarboxamide <=> IMP. IMP + H2O <=> 1-(5'-Phosphoribosyl)-5-formamido-4-imidazolecarboxamide (R01127, EC 3.5.4.10). Catalysed by phosphoribosylaminoimidazolecarboxamide formyltransferase / IMP cyclohydrolase: purH.

## Histidine biosynthesis, PRPP => histidine (module M00026, complete in this genome)
Step 1: 5-Phospho-alpha-D-ribose 1-diphosphate <=> 1-(5-Phospho-D-ribosyl)-ATP. 1-(5-Phospho-D-ribosyl)-ATP + Diphosphate <=> ATP + 5-Phospho-alpha-D-ribose 1-diphosphate (R01071, EC 2.4.2.17). Catalysed by ATP phosphoribosyltransferase: hisG (ACO229_09140).
Step 2: 1-(5-Phospho-D-ribosyl)-ATP <=> Phosphoribosyl-AMP. Reaction R04035.
Step 3: Phosphoribosyl-AMP <=> 5-(5-Phospho-D-ribosylaminoformimino)-1-(5-phosphoribosyl)-imidazole-4-carboxamide. Phosphoribosyl-AMP + H2O <=> 5-(5-Phospho-D-ribosylaminoformimino)-1-(5-phosphoribosyl)-imidazole-4-carboxamide (R04037, EC 3.5.4.19). Catalysed by phosphoribosyl-AMP cyclohydrolase: hisI (ACO229_05685).
Step 4: 5-(5-Phospho-D-ribosylaminoformimino)-1-(5-phosphoribosyl)-imidazole-4-carboxamide <=> N-(5'-Phospho-D-1'-ribulosylformimino)-5-amino-1-(5''-phospho-D-ribosyl)-4-imidazolecarboxamide. Reaction R04640.
Step 5: N-(5'-Phospho-D-1'-ribulosylformimino)-5-amino-1-(5''-phospho-D-ribosyl)-4-imidazolecarboxamide <=> D-erythro-1-(Imidazol-4-yl)glycerol 3-phosphate. N-(5'-Phospho-D-1'-ribulosylformimino)-5-amino-1-(5''-phospho-D-ribosyl)-4-imidazolecarboxamide + L-Glutamine <=> D-erythro-1-(Imidazol-4-yl)glycerol 3-phosphate + 1-(5'-Phosphoribosyl)-5-amino-4-imidazolecarboxamide + L-Glutamate (R04558, EC 4.3.2.10). Catalysed by imidazole glycerol-phosphate synthase subunit HisF: hisF (ACO229_05670); imidazole glycerol-phosphate synthase subunit HisH: hisH (ACO229_12160).
Step 6: D-erythro-1-(Imidazol-4-yl)glycerol 3-phosphate <=> 3-(Imidazol-4-yl)-2-oxopropyl phosphate. Reaction R03457.
Step 7: 3-(Imidazol-4-yl)-2-oxopropyl phosphate <=> L-Histidinol phosphate. Reaction R03243.
Step 8: L-Histidinol phosphate <=> L-Histidinol. L-Histidinol phosphate + H2O <=> L-Histidinol + Orthophosphate (R03013, EC 3.1.3.15). Catalysed by histidinol-phosphatase: hisN (ACO229_16960).
Step 9: L-Histidinol <=> L-Histidinal. L-Histidinol + NAD+ <=> L-Histidinal + NADH + H+ (R03012, EC 1.1.1.23). Catalysed by histidinol dehydrogenase: hisD (ACO229_12220).
Step 10: L-Histidinal <=> L-Histidine. L-Histidinal + H2O + NAD+ <=> L-Histidine + NADH + H+ (R01163, EC 1.1.1.23). Catalysed by histidinol dehydrogenase: hisD.

## Lysine biosynthesis, succinyl-DAP pathway, aspartate => lysine (module M00016, complete in this genome)
Step 1: L-Aspartate <=> 4-Phospho-L-aspartate. Reaction R00480.
Step 2: 4-Phospho-L-aspartate <=> L-Aspartate 4-semialdehyde. Reaction R02291.
Step 3: L-Aspartate 4-semialdehyde <=> (2S,4S)-4-Hydroxy-2,3,4,5-tetrahydrodipicolinate. Reaction R10147.
Step 4: (2S,4S)-4-Hydroxy-2,3,4,5-tetrahydrodipicolinate <=> 2,3,4,5-Tetrahydrodipicolinate. 2,3,4,5-Tetrahydrodipicolinate + NAD+ + H2O <=> (2S,4S)-4-Hydroxy-2,3,4,5-tetrahydrodipicolinate + NADH + H+ (R04198, EC 1.17.1.8). Catalysed by 4-hydroxy-tetrahydrodipicolinate reductase: dapB (ACO229_12980). Alternatively: 2,3,4,5-Tetrahydrodipicolinate + NADP+ + H2O <=> (2S,4S)-4-Hydroxy-2,3,4,5-tetrahydrodipicolinate + NADPH + H+ (R04199, EC 1.17.1.8). Catalysed by 4-hydroxy-tetrahydrodipicolinate reductase: dapB.
Step 5: 2,3,4,5-Tetrahydrodipicolinate <=> N-Succinyl-2-L-amino-6-oxoheptanedioate. Succinyl-CoA + 2,3,4,5-Tetrahydrodipicolinate + H2O <=> CoA + N-Succinyl-2-L-amino-6-oxoheptanedioate (R04365, EC 2.3.1.117). Catalysed by 2,3,4,5-tetrahydropyridine-2,6-dicarboxylate N-succinyltransferase: dapD (ACO229_16245).
Step 6: N-Succinyl-2-L-amino-6-oxoheptanedioate <=> N-Succinyl-LL-2,6-diaminoheptanedioate. N-Succinyl-LL-2,6-diaminoheptanedioate + 2-Oxoglutarate <=> N-Succinyl-2-L-amino-6-oxoheptanedioate + L-Glutamate (R04475, EC 2.6.1.17). Catalysed by acetylornithine/N-succinyldiaminopimelate aminotransferase: ACO229_11910.
Step 7: N-Succinyl-LL-2,6-diaminoheptanedioate <=> LL-2,6-Diaminoheptanedioate. N-Succinyl-LL-2,6-diaminoheptanedioate + H2O <=> Succinate + LL-2,6-Diaminoheptanedioate (R02734, EC 3.5.1.18). Catalysed by succinyl-diaminopimelate desuccinylase: dapE (ACO229_16240).
Step 8: LL-2,6-Diaminoheptanedioate <=> meso-2,6-Diaminoheptanedioate (R02735, EC 5.1.1.7). Catalysed by diaminopimelate epimerase: dapF (ACO229_12795).
Step 9: meso-2,6-Diaminoheptanedioate <=> L-Lysine. Reaction R00451.

## Pentose phosphate pathway, oxidative phase, glucose-6P => ribulose-5P (module M00006, complete in this genome)
Step 1: beta-D-Glucose 6-phosphate <=> D-Glucono-1,5-lactone 6-phosphate. beta-D-Glucose 6-phosphate + NADP+ <=> D-Glucono-1,5-lactone 6-phosphate + NADPH + H+ (R02736, EC 1.1.1.363, 1.1.1.49). Catalysed by glucose-6-phosphate 1-dehydrogenase: zwf (ACO229_06025). Alternatively: beta-D-Glucose 6-phosphate + NAD+ <=> D-Glucono-1,5-lactone 6-phosphate + NADH + H+ (R10907, EC 1.1.1.363). Catalysed by glucose-6-phosphate 1-dehydrogenase: zwf.
Step 2: D-Glucono-1,5-lactone 6-phosphate <=> 6-Phospho-D-gluconate. D-Glucono-1,5-lactone 6-phosphate + H2O <=> 6-Phospho-D-gluconate (R02035, EC 3.1.1.31). Catalysed by 6-phosphogluconolactonase: pgl (ACO229_06015).
Step 3: 6-Phospho-D-gluconate <=> D-Ribulose 5-phosphate. 6-Phospho-D-gluconate + NADP+ <=> D-Ribulose 5-phosphate + CO2 + NADPH + H+ (R01528, EC 1.1.1.44). Catalysed by 6-phosphogluconate dehydrogenase: gndA (ACO229_04825), gnd (ACO229_21890). Alternatively: 6-Phospho-D-gluconate + NAD+ <=> D-Ribulose 5-phosphate + CO2 + NADH + H+ (R10221, EC 1.1.1.343). Catalysed by 6-phosphogluconate dehydrogenase: gndA, gnd.

## Pyrimidine deoxyribonucleotide biosynthesis, UDP => dTTP (module M00938, complete in this genome)
Step 1: UDP <=> dUDP. dUDP + Thioredoxin disulfide + H2O <=> Thioredoxin + UDP (R02018, EC 1.17.4.1). Catalysed by ribonucleoside-diphosphate reductase alpha chain: nrdE (ACO229_26330).
Step 2: dUDP <=> dUTP. ATP + dUDP <=> ADP + dUTP (R02331, EC 2.7.4.6). Catalysed by nucleoside-diphosphate kinase: ndk (ACO229_13295).
Step 3: dUTP <=> dUMP. dUTP + H2O <=> dUMP + Diphosphate (R02100, EC 3.6.1.23). Catalysed by dUTP diphosphatase: dut (ACO229_04625).
Step 4: dUMP <=> dTMP. Reaction R02101 or R06613.
Step 5: dTMP <=> dTDP. ATP + dTMP <=> ADP + dTDP (R02094, EC 2.7.4.9). Catalysed by dTMP kinase: tmk (ACO229_19960).
Step 6: dTDP <=> dTTP. ATP + dTDP <=> ADP + dTTP (R02093, EC 2.7.4.6). Catalysed by nucleoside-diphosphate kinase: ndk.

## Pentose phosphate pathway, non-oxidative phase, fructose-6P => ribose-5P (module M00007, complete in this genome)
Step 1: D-Fructose 6-phosphate + D-Glyceraldehyde 3-phosphate <=> D-Erythrose 4-phosphate + D-Xylulose 5-phosphate (R01067, EC 2.2.1.1). Catalysed by transketolase: tkt (ACO229_06035).
Step 2: D-Erythrose 4-phosphate + D-Fructose 6-phosphate <=> Sedoheptulose 7-phosphate + D-Glyceraldehyde 3-phosphate. Sedoheptulose 7-phosphate + D-Glyceraldehyde 3-phosphate <=> D-Erythrose 4-phosphate + D-Fructose 6-phosphate (R08575, EC 2.2.1.2). Catalysed by transaldolase: tal (ACO229_06030).
Step 3: Sedoheptulose 7-phosphate + D-Glyceraldehyde 3-phosphate <=> D-Ribose 5-phosphate + D-Xylulose 5-phosphate (R01641, EC 2.2.1.1). Catalysed by transketolase: tkt.
Step 4: D-Xylulose 5-phosphate <=> D-Ribulose 5-phosphate. Reaction R01529.
Step 5: D-Ribulose 5-phosphate <=> D-Ribose 5-phosphate. D-Ribose 5-phosphate <=> D-Ribulose 5-phosphate (R01056, EC 5.3.1.6). Catalysed by ribose 5-phosphate isomerase B: ACO229_07700, ACO229_15255.

## C5 isoprenoid biosynthesis, non-mevalonate pathway (module M00096, complete in this genome)
Step 1: D-Glyceraldehyde 3-phosphate + Pyruvate <=> 1-Deoxy-D-xylulose 5-phosphate. Reaction R05636.
Step 2: 1-Deoxy-D-xylulose 5-phosphate <=> 2-C-Methyl-D-erythritol 4-phosphate. 2-C-Methyl-D-erythritol 4-phosphate + NADP+ <=> 1-Deoxy-D-xylulose 5-phosphate + NADPH + H+ (R05688, EC 1.1.1.267). Catalysed by 1-deoxy-D-xylulose-5-phosphate reductoisomerase: dxr (ACO229_13095).
Step 3: 2-C-Methyl-D-erythritol 4-phosphate <=> 4-(Cytidine 5'-diphospho)-2-C-methyl-D-erythritol. Reaction R05633.
Step 4: 4-(Cytidine 5'-diphospho)-2-C-methyl-D-erythritol <=> 2-Phospho-4-(cytidine 5'-diphospho)-2-C-methyl-D-erythritol. Reaction R05634.
Step 5: 2-Phospho-4-(cytidine 5'-diphospho)-2-C-methyl-D-erythritol <=> 2-C-Methyl-D-erythritol 2,4-cyclodiphosphate. Reaction R05637.
Step 6: 2-C-Methyl-D-erythritol 2,4-cyclodiphosphate <=> 1-Hydroxy-2-methyl-2-butenyl 4-diphosphate. 2-C-Methyl-D-erythritol 2,4-cyclodiphosphate + 2 Reduced ferredoxin <=> 1-Hydroxy-2-methyl-2-butenyl 4-diphosphate + H2O + 2 Oxidized ferredoxin (R08689, EC 1.17.7.1). Catalysed by (E)-4-hydroxy-3-methylbut-2-enyl-diphosphate synthase: ispG (ACO229_13075). Alternatively: 1-Hydroxy-2-methyl-2-butenyl 4-diphosphate + H2O + Oxidized flavodoxin <=> 2-C-Methyl-D-erythritol 2,4-cyclodiphosphate + Reduced flavodoxin (R10859, EC 1.17.7.3). Catalysed by (E)-4-hydroxy-3-methylbut-2-enyl-diphosphate synthase: ispG.
Step 7: 1-Hydroxy-2-methyl-2-butenyl 4-diphosphate <=> Isopentenyl diphosphate. Reaction R05884.
Step 8: Isopentenyl diphosphate <=> Dimethylallyl diphosphate (R01123, EC 5.3.3.2). Catalysed by isopentenyl-diphosphate Delta-isomerase: idi (ACO229_02365).

## Lipoic acid biosynthesis, plants and bacteria, octanoyl-ACP => dihydrolipoyl-E2/H (module M00881, complete in this genome)
Step 1: Octanoyl-[acp] <=> [Lipoyl-carrier protein E2]-N6-octanoyl-L-lysine. Octanoyl-[acp] + Lipoyl-carrier protein E2 <=> [Lipoyl-carrier protein E2]-N6-octanoyl-L-lysine + Acyl-carrier protein (R12427, EC 2.3.1.181). Catalysed by lipoyl(octanoyl) transferase: lipB (ACO229_03315).
Step 2: [Lipoyl-carrier protein E2]-N6-octanoyl-L-lysine <=> Enzyme N6-(dihydrolipoyl)lysine. [Lipoyl-carrier protein E2]-N6-octanoyl-L-lysine + [Fe-S] cluster scaffold protein carrying a [4Fe-4S]2+ cluster + 2 S-Adenosyl-L-methionine + 2 Reduced [2Fe-2S] ferredoxin + 8 H+ <=> Enzyme N6-(dihydrolipoyl)lysine + [Fe-S] cluster scaffold protein + 2 Hydrogen sulfide + 4 Fe2+ + 2 L-Methionine + 2 5'-Deoxyadenosine + 2 Oxidized [2Fe-2S] ferredoxin (R12423, EC 2.8.1.8). Catalysed by lipoyl synthase: lipA (ACO229_03310).
Step 3: From the substrate of step 1: Octanoyl-[acp] <=> [Glycine cleavage system H]-N6-octanoyl-L-lysine. Octanoyl-[acp] + Glycine cleavage system H <=> [Glycine cleavage system H]-N6-octanoyl-L-lysine + Acyl-carrier protein (R12428, EC 2.3.1.181). Catalysed by lipoyl(octanoyl) transferase: lipB.
Step 4: [Glycine cleavage system H]-N6-octanoyl-L-lysine <=> Dihydrolipoylprotein. [Glycine cleavage system H]-N6-octanoyl-L-lysine + [Fe-S] cluster scaffold protein carrying a [4Fe-4S]2+ cluster + 2 S-Adenosyl-L-methionine + 2 Reduced [2Fe-2S] ferredoxin + 8 H+ <=> Dihydrolipoylprotein + [Fe-S] cluster scaffold protein + 2 Hydrogen sulfide + 4 Fe2+ + 2 L-Methionine + 2 5'-Deoxyadenosine + 2 Oxidized [2Fe-2S] ferredoxin (R12424, EC 2.8.1.8). Catalysed by lipoyl synthase: lipA.

## Ornithine-ammonia cycle (module M00978, complete in this genome)
Step 1: Ammonia <=> L-Glutamine. Reaction R00253.
Step 2: L-Glutamine <=> Carbamoyl phosphate. 2 ATP + L-Glutamine + HCO3- + H2O <=> 2 ADP + Orthophosphate + L-Glutamate + Carbamoyl phosphate (R00575, EC 6.3.5.5). Catalysed by carbamoyl-phosphate synthase large subunit: carB (ACO229_09240); carbamoyl-phosphate synthase small subunit: carA (ACO229_09245).
Step 3: Carbamoyl phosphate <=> L-Citrulline. Carbamoyl phosphate + L-Ornithine <=> Orthophosphate + L-Citrulline (R01398, EC 2.1.3.3). Catalysed by ornithine carbamoyltransferase: argF (ACO229_11905).
Step 4: L-Citrulline <=> N-(L-Arginino)succinate. Reaction R01954.
Step 5: N-(L-Arginino)succinate <=> L-Arginine. N-(L-Arginino)succinate <=> Fumarate + L-Arginine (R01086, EC 4.3.2.1). Catalysed by argininosuccinate lyase: argH (ACO229_11890).
Step 6: L-Arginine <=> CO2 + Ammonia. L-Arginine + 2 H2O <=> L-Ornithine + CO2 + 2 Ammonia (R13308, EC 3.5.3.27). Catalysed by arginine dihydrolase: ddaH (ACO229_17215).

## C10-C20 isoprenoid biosynthesis, bacteria (module M00364, complete in this genome)
Step 1: Dimethylallyl diphosphate + Isopentenyl diphosphate <=> Geranyl diphosphate. Dimethylallyl diphosphate + Isopentenyl diphosphate <=> Diphosphate + Geranyl diphosphate (R01658, EC 2.5.1.1). Catalysed by geranylgeranyl diphosphate synthase, type II: ACO229_02360.
Step 2: Geranyl diphosphate + Isopentenyl diphosphate <=> trans,trans-Farnesyl diphosphate. Geranyl diphosphate + Isopentenyl diphosphate <=> Diphosphate + trans,trans-Farnesyl diphosphate (R02003, EC 2.5.1.10). Catalysed by geranylgeranyl diphosphate synthase, type II: ACO229_02360.
Step 3: trans,trans-Farnesyl diphosphate + Isopentenyl diphosphate <=> Geranylgeranyl diphosphate. trans,trans-Farnesyl diphosphate + Isopentenyl diphosphate <=> Diphosphate + Geranylgeranyl diphosphate (R02061, EC 2.5.1.29). Catalysed by geranylgeranyl diphosphate synthase, type II: ACO229_02360.

## Citrate cycle, first carbon oxidation, oxaloacetate => 2-oxoglutarate (module M00010, complete in this genome)
Step 1: Oxaloacetate + Acetyl-CoA <=> Citrate. Reaction R00351.
Step 2: Citrate <=> Isocitrate. Reaction R01325 then R01900 or R01324.
Step 3: Isocitrate <=> 2-Oxoglutarate. Isocitrate + NADP+ <=> Oxalosuccinate + NADPH + H+ (R01899, EC 1.1.1.42). Catalysed by isocitrate dehydrogenase: ACO229_17820. Then: Oxalosuccinate <=> 2-Oxoglutarate + CO2 (R00268, EC 1.1.1.42). Catalysed by isocitrate dehydrogenase: ACO229_17820. Alternatively: Isocitrate + NADP+ <=> 2-Oxoglutarate + CO2 + NADPH + H+ (R00267, EC 1.1.1.42). Catalysed by isocitrate dehydrogenase: ACO229_17820.

## Galactonate degradation, De Ley-Doudoroff pathway, galactonate => glycerate-3P (module M00552, complete in this genome)
Step 1: D-Galactonate <=> 2-Dehydro-3-deoxy-D-galactonate. D-Galactonate <=> 2-Dehydro-3-deoxy-D-galactonate + H2O (R03033, EC 4.2.1.6). Catalysed by galactonate dehydratase: dgoD (ACO229_18165).
Step 2: 2-Dehydro-3-deoxy-D-galactonate <=> 2-Dehydro-3-deoxy-6-phospho-D-galactonate. Reaction R03387.
Step 3: 2-Dehydro-3-deoxy-6-phospho-D-galactonate <=> D-Glyceraldehyde 3-phosphate. Reaction R01064.
Step 4: D-Glyceraldehyde 3-phosphate <=> 3-Phospho-D-glyceroyl phosphate. D-Glyceraldehyde 3-phosphate + Orthophosphate + NAD+ <=> 3-Phospho-D-glyceroyl phosphate + NADH + H+ (R01061, EC 1.2.1.12). Catalysed by glyceraldehyde 3-phosphate dehydrogenase (phosphorylating): gap (ACO229_04940), gap (ACO229_05990).
Step 5: 3-Phospho-D-glyceroyl phosphate <=> 3-Phospho-D-glycerate. ATP + 3-Phospho-D-glycerate <=> ADP + 3-Phospho-D-glyceroyl phosphate (R01512, EC 2.7.2.3). Catalysed by phosphoglycerate kinase: ACO229_05995.

## Leucine biosynthesis, 2-oxoisovalerate => 2-oxoisocaproate (module M00432, complete in this genome)
Step 1: 3-Methyl-2-oxobutanoic acid + Acetyl-CoA <=> alpha-Isopropylmalate. alpha-Isopropylmalate + CoA <=> Acetyl-CoA + 3-Methyl-2-oxobutanoic acid + H2O (R01213, EC 2.3.3.13). Catalysed by 2-isopropylmalate synthase: cimA (ACO229_00220), leuA (ACO229_01730).
Step 2: alpha-Isopropylmalate => (2R,3S)-3-Isopropylmalate. alpha-Isopropylmalate <=> 2-Isopropylmaleate + H2O (R03968, EC 4.2.1.33). Catalysed by 3-isopropylmalate/(R)-2-methylmalate dehydratase large subunit: leuC (ACO229_00425); 3-isopropylmalate/(R)-2-methylmalate dehydratase small subunit: leuD (ACO229_00430). Then: (2R,3S)-3-Isopropylmalate <=> 2-Isopropylmaleate + H2O (R04001, EC 4.2.1.33). Catalysed by 3-isopropylmalate/(R)-2-methylmalate dehydratase large subunit: leuC; 3-isopropylmalate/(R)-2-methylmalate dehydratase small subunit: leuD.
Step 3: (2R,3S)-3-Isopropylmalate <=> 4-Methyl-2-oxopentanoate. Reaction R04426 then R01652.

## UDP-GlcNAc biosynthesis, prokaryotes, Fru-6P => UDP-GlcNAc (module M00909, complete in this genome)
Step 1: D-Fructose 6-phosphate <=> D-Glucosamine 6-phosphate. L-Glutamine + D-Fructose 6-phosphate <=> L-Glutamate + D-Glucosamine 6-phosphate (R00768, EC 2.6.1.16). Catalysed by glutamine---fructose-6-phosphate transaminase (isomerizing): glmS (ACO229_11770), glmS (ACO229_18415).
Step 2: D-Glucosamine 6-phosphate <=> alpha-D-Glucosamine 1-phosphate. Reaction R02060.
Step 3: alpha-D-Glucosamine 1-phosphate <=> N-Acetyl-alpha-D-glucosamine 1-phosphate. Acetyl-CoA + alpha-D-Glucosamine 1-phosphate <=> CoA + N-Acetyl-alpha-D-glucosamine 1-phosphate (R05332, EC 2.3.1.157). Catalysed by bifunctional UDP-N-acetylglucosamine pyrophosphorylase / glucosamine-1-phosphate N-acetyltransferase: glmU (ACO229_25100).
Step 4: N-Acetyl-alpha-D-glucosamine 1-phosphate <=> UDP-N-acetyl-alpha-D-glucosamine. UTP + N-Acetyl-alpha-D-glucosamine 1-phosphate <=> Diphosphate + UDP-N-acetyl-alpha-D-glucosamine (R00416, EC 2.7.7.23). Catalysed by bifunctional UDP-N-acetylglucosamine pyrophosphorylase / glucosamine-1-phosphate N-acetyltransferase: glmU.

## Adenine ribonucleotide biosynthesis, IMP => ADP,ATP (module M00049, complete in this genome)
Step 1: IMP <=> N6-(1,2-Dicarboxyethyl)-AMP. Reaction R01135.
Step 2: N6-(1,2-Dicarboxyethyl)-AMP <=> AMP. N6-(1,2-Dicarboxyethyl)-AMP <=> Fumarate + AMP (R01083, EC 4.3.2.2). Catalysed by adenylosuccinate lyase: purB.
Step 3: AMP => ADP. Reaction R00127 or R00333.
Step 4: ADP <=> ATP. ATP + NDP <=> ADP + Nucleoside triphosphate (R00331, EC 2.7.4.6). Catalysed by nucleoside-diphosphate kinase: ndk.

## Assimilatory sulfate reduction, sulfate => H2S (module M00176, complete in this genome)
Step 1: Sulfate <=> Adenylyl sulfate. ATP + Sulfate <=> Diphosphate + Adenylyl sulfate (R00529, EC 2.7.7.4). Catalysed by bifunctional enzyme CysN/CysC: cysN (ACO229_25890); sulfate adenylyltransferase subunit 2: cysD (ACO229_25885).
Step 2: Adenylyl sulfate <=> 3'-Phosphoadenylyl sulfate. ATP + Adenylyl sulfate <=> ADP + 3'-Phosphoadenylyl sulfate (R00509, EC 2.7.1.25). Catalysed by bifunctional enzyme CysN/CysC: cysN.
Step 3: 3'-Phosphoadenylyl sulfate <=> Sulfite. Reaction R02021.
Step 4: Sulfite <=> Hydrogen sulfide. Reaction R00858 or R00859.

## UDP-Glc biosynthesis, Glc => UDP-Glc (module M00549, complete in this genome)
Step 1: alpha-D-Glucose <=> alpha-D-Glucose 6-phosphate. Polyphosphate + alpha-D-Glucose <=> Polyphosphate + alpha-D-Glucose 6-phosphate (R02189, EC 2.7.1.63). Catalysed by polyphosphate glucokinase: ACO229_18455.
Step 2: alpha-D-Glucose 6-phosphate <=> D-Glucose 1-phosphate. D-Glucose 1-phosphate <=> alpha-D-Glucose 6-phosphate (R00959, EC 5.4.2.2). Catalysed by phosphoglucomutase: pgm (ACO229_22575).
Step 3: D-Glucose 1-phosphate <=> UDP-glucose. Reaction R00289.

## Pentose phosphate pathway (Pentose phosphate cycle) (module M00004, partly present)
Step 1: beta-D-Glucose 6-phosphate <=> D-Glucono-1,5-lactone 6-phosphate. Reaction R02736 (zwf), as in step 1 of module M00006. Alternatively: Reaction R10907 (zwf), as in step 1 of module M00006.
Step 2: D-Glucono-1,5-lactone 6-phosphate <=> 6-Phospho-D-gluconate. Reaction R02035 (pgl), as in step 2 of module M00006.
Step 3: 6-Phospho-D-gluconate <=> D-Ribulose 5-phosphate. Reaction R01528 (gndA, gnd), as in step 3 of module M00006. Alternatively: Reaction R10221 (gndA, gnd), as in step 3 of module M00006.
Step 4: D-Ribulose 5-phosphate <=> D-Xylulose 5-phosphate. Reaction R01529.
Step 5: From the product of step 3: D-Ribulose 5-phosphate <=> D-Ribose 5-phosphate. Reaction R01056 (ACO229_07700, ACO229_15255), as in step 5 of module M00007.
Step 6: D-Ribose 5-phosphate + D-Xylulose 5-phosphate <=> Sedoheptulose 7-phosphate + D-Glyceraldehyde 3-phosphate. Reaction R01641 (tkt), as in step 3 of module M00007.
Step 7: Sedoheptulose 7-phosphate + D-Glyceraldehyde 3-phosphate <=> D-Erythrose 4-phosphate + D-Fructose 6-phosphate. Reaction R08575 (tal), as in step 2 of module M00007.
Step 8: D-Erythrose 4-phosphate + D-Xylulose 5-phosphate <=> D-Fructose 6-phosphate + D-Glyceraldehyde 3-phosphate. Reaction R01067 (tkt), as in step 1 of module M00007.
Step 9: D-Fructose 6-phosphate <=> alpha-D-Glucose 6-phosphate. alpha-D-Glucose 6-phosphate <=> D-Fructose 6-phosphate (R13199, EC 5.3.1.9). Catalysed by glucose-6-phosphate isomerase: pgi (ACO229_23010).
Step 10: alpha-D-Glucose 6-phosphate <=> beta-D-Glucose 6-phosphate (R02739, EC 5.3.1.9). Catalysed by glucose-6-phosphate isomerase: pgi.

## Deoxyribonucleotide biosynthesis, ADP/GDP/CDP/UDP => dATP/dGTP/dCTP/dUTP (module M00053, partly present)
Step 1: ADP <=> dADP. dADP + Thioredoxin disulfide + H2O <=> Thioredoxin + ADP (R02017, EC 1.17.4.1). Catalysed by ribonucleoside-diphosphate reductase alpha chain: nrdE.
Step 2: dADP <=> dATP. ATP + dADP <=> ADP + dATP (R01137, EC 2.7.4.6). Catalysed by nucleoside-diphosphate kinase: ndk.
Step 3: New starting compound: GDP <=> dGDP. dGDP + Thioredoxin disulfide + H2O <=> GDP + Thioredoxin (R02019, EC 1.17.4.1). Catalysed by ribonucleoside-diphosphate reductase alpha chain: nrdE.
Step 4: dGDP <=> dGTP. ATP + dGDP <=> ADP + dGTP (R01857, EC 2.7.4.6). Catalysed by nucleoside-diphosphate kinase: ndk.
Step 5: New starting compound: CDP <=> dCDP. dCDP + Thioredoxin disulfide + H2O <=> Thioredoxin + CDP (R02024, EC 1.17.4.1). Catalysed by ribonucleoside-diphosphate reductase alpha chain: nrdE.
Step 6: dCDP <=> dCTP. ATP + dCDP <=> ADP + dCTP (R02326, EC 2.7.4.6). Catalysed by nucleoside-diphosphate kinase: ndk.
Step 7: New starting compound: UDP <=> dUDP. Reaction R02018 (nrdE), as in step 1 of module M00938.
Step 8: dUDP <=> dUTP. Reaction R02331 (ndk), as in step 2 of module M00938.

## Glycolysis (Embden-Meyerhof pathway), glucose => pyruvate (module M00001, partly present)
Step 1: alpha-D-Glucose <=> alpha-D-Glucose 6-phosphate. Reaction R02189 (ACO229_18455), as in step 1 of module M00549.
Step 2: alpha-D-Glucose 6-phosphate <=> D-Fructose 6-phosphate. Reaction R13199 (pgi), as in step 9 of module M00004.
Step 3: D-Fructose 6-phosphate <=> D-Fructose 1,6-bisphosphate. Reaction R00756 or R05805.
Step 4: D-Fructose 1,6-bisphosphate <=> Glycerone phosphate + D-Glyceraldehyde 3-phosphate. Reaction R01068.
Step 5: Glycerone phosphate <=> D-Glyceraldehyde 3-phosphate. D-Glyceraldehyde 3-phosphate <=> Glycerone phosphate (R01015, EC 5.3.1.1). Catalysed by triosephosphate isomerase (TIM): tpiA (ACO229_06000).
Step 6: D-Glyceraldehyde 3-phosphate <=> 3-Phospho-D-glyceroyl phosphate. Reaction R01061 (gap), as in step 4 of module M00552.
Step 7: 3-Phospho-D-glyceroyl phosphate <=> 3-Phospho-D-glycerate. Reaction R01512 (ACO229_05995), as in step 5 of module M00552.
Step 8: 3-Phospho-D-glycerate <=> 2-Phospho-D-glycerate. Reaction R01518.
Step 9: 2-Phospho-D-glycerate <=> Phosphoenolpyruvate. 2-Phospho-D-glycerate <=> Phosphoenolpyruvate + H2O (R00658, EC 4.2.1.11). Catalysed by enolase 1/2/3: eno (ACO229_25230).
Step 10: Phosphoenolpyruvate <=> Pyruvate. ATP + Pyruvate <=> ADP + Phosphoenolpyruvate (R00200, EC 2.7.1.40). Catalysed by pyruvate kinase: pyk (ACO229_05745).

## Gluconeogenesis, oxaloacetate => fructose-6P (module M00003, partly present)
Step 1: Oxaloacetate <=> Phosphoenolpyruvate. GTP + Oxaloacetate <=> GDP + Phosphoenolpyruvate + CO2 (R00431, EC 4.1.1.32). Catalysed by phosphoenolpyruvate carboxykinase (GTP): ACO229_19465. Alternatively: ITP + Oxaloacetate <=> IDP + Phosphoenolpyruvate + CO2 (R00726, EC 4.1.1.32). Catalysed by phosphoenolpyruvate carboxykinase (GTP): ACO229_19465.
